eciSM966_batch (ecModels, model): Transport reaction (active diffusion) (part 1 of 3)
Organism: an organism that the file does not name
381 reactions and 39 genes.

1. active diffusion: 4-aminobenzoate [c]=>[e]
   4-aminobenzoate [cytoplasm] + ATP [cytoplasm] + H2O [cytoplasm] → 4-aminobenzoate [extracellular] + ADP [cytoplasm] + H+ [cytoplasm] + phosphate [cytoplasm]

2. active diffusion: hexadec-2-enoyl-CoA [m]=>[c]
   ATP [mitochondrion] + H2O [mitochondrion] + hexadec-2-enoyl-CoA [cytoplasm] → ADP [mitochondrion] + H+ [mitochondrion] + hexadec-2-enoyl-CoA [mitochondrion] + phosphate [mitochondrion]
   Genes: PXA1 [KLMA_20193]

3. active diffusion: myristoyl-CoA [m]=>[c]
   ATP [mitochondrion] + H2O [mitochondrion] + myristoyl-CoA [cytoplasm] → ADP [mitochondrion] + H+ [mitochondrion] + myristoyl-CoA [mitochondrion] + phosphate [mitochondrion]
   Genes: PXA1 [KLMA_20193]

4. active diffusion: palmitoyl-CoA [m]=>[c]
   ATP [mitochondrion] + H2O [mitochondrion] + palmitoyl-CoA [cytoplasm] → ADP [mitochondrion] + H+ [mitochondrion] + palmitoyl-CoA [mitochondrion] + phosphate [mitochondrion]
   Genes: PXA1 [KLMA_20193]

5. active diffusion: riboflavin [e]=>[c]
   ATP [cytoplasm] + H2O [cytoplasm] + riboflavin [extracellular] → ADP [cytoplasm] + H+ [cytoplasm] + phosphate [cytoplasm] + riboflavin [cytoplasm]
   Genes: CDR4 [KLMA_10655] or PDR5 [KLMA_40244] or PDR5 [KLMA_40245] or SNQ2 [KLMA_10653]

6. active diffusion: trans-tetradec-2-enoyl-CoA [m]=>[c]
   ATP [mitochondrion] + H2O [mitochondrion] + trans-tetradec-2-enoyl-CoA [cytoplasm] → ADP [mitochondrion] + H+ [mitochondrion] + phosphate [mitochondrion] + trans-tetradec-2-enoyl-CoA [mitochondrion]
   Genes: PXA1 [KLMA_20193]

7. active diffusion: 2-(alpha-hydroxyethyl)thiamine diphosphate [m]=>[c] (arm)
   2-(alpha-hydroxyethyl)thiamine diphosphate + ATP + H2O → pmet_r_1218  (mitochondrion)
   Genes: MDL1 [KLMA_10089] or MDL2 [KLMA_80021] or STE6 [KLMA_30034]

8. active diffusion: 2-(alpha-hydroxyethyl)thiamine diphosphate [m]=>[c] (No1)
   pmet_r_1218 [mitochondrion] + 7.8468e-07 prot_W0T4G1 [cytoplasm] → 2-(alpha-hydroxyethyl)thiamine diphosphate [cytoplasm] + ADP [mitochondrion] + H+ [mitochondrion] + phosphate [mitochondrion]
   Genes: MDL1 [KLMA_10089]

9. active diffusion: 2-(alpha-hydroxyethyl)thiamine diphosphate [m]=>[c] (No2)
   pmet_r_1218 [mitochondrion] + 7.8468e-07 prot_W0TFD7 [cytoplasm] → 2-(alpha-hydroxyethyl)thiamine diphosphate [cytoplasm] + ADP [mitochondrion] + H+ [mitochondrion] + phosphate [mitochondrion]
   Genes: MDL2 [KLMA_80021]

10. active diffusion: 2-(alpha-hydroxyethyl)thiamine diphosphate [m]=>[c] (No3)
   pmet_r_1218 [mitochondrion] + 7.8468e-07 prot_W0TB82 [cytoplasm] → 2-(alpha-hydroxyethyl)thiamine diphosphate [cytoplasm] + ADP [mitochondrion] + H+ [mitochondrion] + phosphate [mitochondrion]
   Genes: STE6 [KLMA_30034]

11. active diffusion: butanoic acid [c]=>[e] (arm)
   ATP + butanoic acid + H2O → pmet_r_1222  (cytoplasm)
   Genes: DNF3 [KLMA_20644] or DRS2 [KLMA_50118] or NEO1 [KLMA_70191] or SPF1 [KLMA_10710] or YPK9 [KLMA_50290]

12. active diffusion: butanoic acid [c]=>[e] (No1)
   pmet_r_1222 [cytoplasm] + 2.1786e-06 prot_W0T657 [cytoplasm] → ADP [cytoplasm] + butanoic acid [extracellular] + H+ [cytoplasm] + phosphate [cytoplasm]
   Genes: DNF3 [KLMA_20644]

13. active diffusion: butanoic acid [c]=>[e] (No2)
   pmet_r_1222 [cytoplasm] + 2.1786e-06 prot_W0TAW2 [cytoplasm] → ADP [cytoplasm] + butanoic acid [extracellular] + H+ [cytoplasm] + phosphate [cytoplasm]
   Genes: DRS2 [KLMA_50118]

14. active diffusion: butanoic acid [c]=>[e] (No3)
   pmet_r_1222 [cytoplasm] + 2.1786e-06 prot_W0TIS0 [cytoplasm] → ADP [cytoplasm] + butanoic acid [extracellular] + H+ [cytoplasm] + phosphate [cytoplasm]
   Genes: NEO1 [KLMA_70191]

15. active diffusion: butanoic acid [c]=>[e] (No4)
   pmet_r_1222 [cytoplasm] + 1.1111e-05 prot_W0T427 [cytoplasm] → ADP [cytoplasm] + butanoic acid [extracellular] + H+ [cytoplasm] + phosphate [cytoplasm]
   Genes: SPF1 [KLMA_10710]

16. active diffusion: butanoic acid [c]=>[e] (No5)
   pmet_r_1222 [cytoplasm] + 1.1111e-05 prot_W0TFR6 [cytoplasm] → ADP [cytoplasm] + butanoic acid [extracellular] + H+ [cytoplasm] + phosphate [cytoplasm]
   Genes: YPK9 [KLMA_50290]

17. active diffusion: fecosterol [c]=>[e] (arm)
   ATP + fecosterol + H2O → pmet_r_1240  (cytoplasm)
   Genes: DNF3 [KLMA_20644] or DRS2 [KLMA_50118] or NEO1 [KLMA_70191] or SPF1 [KLMA_10710] or YPK9 [KLMA_50290]

18. active diffusion: fecosterol [c]=>[e] (No1)
   2.1786e-06 prot_W0T657 [cytoplasm] + pmet_r_1240 [cytoplasm] → ADP [cytoplasm] + fecosterol [extracellular] + H+ [cytoplasm] + phosphate [cytoplasm]
   Genes: DNF3 [KLMA_20644]

19. active diffusion: fecosterol [c]=>[e] (No2)
   2.1786e-06 prot_W0TAW2 [cytoplasm] + pmet_r_1240 [cytoplasm] → ADP [cytoplasm] + fecosterol [extracellular] + H+ [cytoplasm] + phosphate [cytoplasm]
   Genes: DRS2 [KLMA_50118]

20. active diffusion: fecosterol [c]=>[e] (No3)
   2.1786e-06 prot_W0TIS0 [cytoplasm] + pmet_r_1240 [cytoplasm] → ADP [cytoplasm] + fecosterol [extracellular] + H+ [cytoplasm] + phosphate [cytoplasm]
   Genes: NEO1 [KLMA_70191]

21. active diffusion: fecosterol [c]=>[e] (No4)
   1.1111e-05 prot_W0T427 [cytoplasm] + pmet_r_1240 [cytoplasm] → ADP [cytoplasm] + fecosterol [extracellular] + H+ [cytoplasm] + phosphate [cytoplasm]
   Genes: SPF1 [KLMA_10710]

22. active diffusion: fecosterol [c]=>[e] (No5)
   1.1111e-05 prot_W0TFR6 [cytoplasm] + pmet_r_1240 [cytoplasm] → ADP [cytoplasm] + fecosterol [extracellular] + H+ [cytoplasm] + phosphate [cytoplasm]
   Genes: YPK9 [KLMA_50290]

23. active diffusion: glutathione [m]=>[c] (arm)
   ATP + glutathione + H2O → pmet_r_1241  (mitochondrion)
   Genes: ATM1 [KLMA_10506] or MDL1 [KLMA_10089] or MDL2 [KLMA_80021] or STE6 [KLMA_30034]

24. active diffusion: glutathione [m]=>[c] (No1)
   pmet_r_1241 [mitochondrion] + 7.8468e-07 prot_W0T4Z5 [cytoplasm] → ADP [mitochondrion] + glutathione [cytoplasm] + H+ [mitochondrion] + phosphate [mitochondrion]
   Genes: ATM1 [KLMA_10506]

25. active diffusion: glutathione [m]=>[c] (No2)
   7.8468e-07 prot_W0T4G1 [cytoplasm] + pmet_r_1241 [mitochondrion] → ADP [mitochondrion] + glutathione [cytoplasm] + H+ [mitochondrion] + phosphate [mitochondrion]
   Genes: MDL1 [KLMA_10089]

26. active diffusion: glutathione [m]=>[c] (No3)
   7.8468e-07 prot_W0TFD7 [cytoplasm] + pmet_r_1241 [mitochondrion] → ADP [mitochondrion] + glutathione [cytoplasm] + H+ [mitochondrion] + phosphate [mitochondrion]
   Genes: MDL2 [KLMA_80021]

27. active diffusion: glutathione [m]=>[c] (No4)
   7.8468e-07 prot_W0TB82 [cytoplasm] + pmet_r_1241 [mitochondrion] → ADP [mitochondrion] + glutathione [cytoplasm] + H+ [mitochondrion] + phosphate [mitochondrion]
   Genes: STE6 [KLMA_30034]

28. active diffusion: histamine [c]=>[e] (arm)
   ATP + H2O + histamine → pmet_r_1243  (cytoplasm)
   Genes: BPT1 [KLMA_10678] or CDR4 [KLMA_10655] or MDL1 [KLMA_10089] or MDL2 [KLMA_80021] or PDR5 [KLMA_40244] or PDR5 [KLMA_40245] or SNQ2 [KLMA_10653] or STE6 [KLMA_30034] or YBT1 [KLMA_80415] or YCF1 [KLMA_40176]

29. active diffusion: histamine [c]=>[e] (No1)
   pmet_r_1243 [cytoplasm] + 2.5961e-10 prot_W0T4J7 [cytoplasm] → ADP [cytoplasm] + H+ [cytoplasm] + histamine [extracellular] + phosphate [cytoplasm]
   Genes: BPT1 [KLMA_10678]

30. active diffusion: histamine [c]=>[e] (No2)
   pmet_r_1243 [cytoplasm] + 2.5961e-10 prot_W0T3V0 [cytoplasm] → ADP [cytoplasm] + H+ [cytoplasm] + histamine [extracellular] + phosphate [cytoplasm]
   Genes: CDR4 [KLMA_10655]

31. active diffusion: histamine [c]=>[e] (No3)
   2.5961e-10 prot_W0T4G1 [cytoplasm] + pmet_r_1243 [cytoplasm] → ADP [cytoplasm] + H+ [cytoplasm] + histamine [extracellular] + phosphate [cytoplasm]
   Genes: MDL1 [KLMA_10089]

32. active diffusion: histamine [c]=>[e] (No4)
   2.5961e-10 prot_W0TFD7 [cytoplasm] + pmet_r_1243 [cytoplasm] → ADP [cytoplasm] + H+ [cytoplasm] + histamine [extracellular] + phosphate [cytoplasm]
   Genes: MDL2 [KLMA_80021]

33. active diffusion: histamine [c]=>[e] (No5)
   pmet_r_1243 [cytoplasm] + 2.5961e-10 prot_W0TB39 [cytoplasm] → ADP [cytoplasm] + H+ [cytoplasm] + histamine [extracellular] + phosphate [cytoplasm]
   Genes: PDR5 [KLMA_40244]

34. active diffusion: histamine [c]=>[e] (No6)
   pmet_r_1243 [cytoplasm] + 2.5961e-10 prot_W0TDS2 [cytoplasm] → ADP [cytoplasm] + H+ [cytoplasm] + histamine [extracellular] + phosphate [cytoplasm]
   Genes: PDR5 [KLMA_40245]

35. active diffusion: histamine [c]=>[e] (No7)
   pmet_r_1243 [cytoplasm] + 2.5961e-10 prot_W0T4E3 [cytoplasm] → ADP [cytoplasm] + H+ [cytoplasm] + histamine [extracellular] + phosphate [cytoplasm]
   Genes: SNQ2 [KLMA_10653]

36. active diffusion: histamine [c]=>[e] (No8)
   2.5961e-10 prot_W0TB82 [cytoplasm] + pmet_r_1243 [cytoplasm] → ADP [cytoplasm] + H+ [cytoplasm] + histamine [extracellular] + phosphate [cytoplasm]
   Genes: STE6 [KLMA_30034]

37. active diffusion: histamine [c]=>[e] (No9)
   pmet_r_1243 [cytoplasm] + 2.5961e-10 prot_W0TIS3 [cytoplasm] → ADP [cytoplasm] + H+ [cytoplasm] + histamine [extracellular] + phosphate [cytoplasm]
   Genes: YBT1 [KLMA_80415]

38. active diffusion: histamine [c]=>[e] (No10)
   pmet_r_1243 [cytoplasm] + 2.5961e-10 prot_W0T9U5 [cytoplasm] → ADP [cytoplasm] + H+ [cytoplasm] + histamine [extracellular] + phosphate [cytoplasm]
   Genes: YCF1 [KLMA_40176]

39. active diffusion: lanosterol [c]=>[e] (arm)
   ATP + H2O + lanosterol → pmet_r_1276  (cytoplasm)
   Genes: DNF3 [KLMA_20644] or DRS2 [KLMA_50118] or NEO1 [KLMA_70191] or SPF1 [KLMA_10710] or YPK9 [KLMA_50290]

40. active diffusion: lanosterol [c]=>[e] (No1)
   2.1786e-06 prot_W0T657 [cytoplasm] + pmet_r_1276 [cytoplasm] → ADP [cytoplasm] + H+ [cytoplasm] + lanosterol [extracellular] + phosphate [cytoplasm]
   Genes: DNF3 [KLMA_20644]

41. active diffusion: lanosterol [c]=>[e] (No2)
   2.1786e-06 prot_W0TAW2 [cytoplasm] + pmet_r_1276 [cytoplasm] → ADP [cytoplasm] + H+ [cytoplasm] + lanosterol [extracellular] + phosphate [cytoplasm]
   Genes: DRS2 [KLMA_50118]

42. active diffusion: lanosterol [c]=>[e] (No3)
   2.1786e-06 prot_W0TIS0 [cytoplasm] + pmet_r_1276 [cytoplasm] → ADP [cytoplasm] + H+ [cytoplasm] + lanosterol [extracellular] + phosphate [cytoplasm]
   Genes: NEO1 [KLMA_70191]

43. active diffusion: lanosterol [c]=>[e] (No4)
   1.1111e-05 prot_W0T427 [cytoplasm] + pmet_r_1276 [cytoplasm] → ADP [cytoplasm] + H+ [cytoplasm] + lanosterol [extracellular] + phosphate [cytoplasm]
   Genes: SPF1 [KLMA_10710]

44. active diffusion: lanosterol [c]=>[e] (No5)
   1.1111e-05 prot_W0TFR6 [cytoplasm] + pmet_r_1276 [cytoplasm] → ADP [cytoplasm] + H+ [cytoplasm] + lanosterol [extracellular] + phosphate [cytoplasm]
   Genes: YPK9 [KLMA_50290]

45. active diffusion: laurate [c]=>[e] (arm)
   ATP + H2O + laurate → pmet_r_1277  (cytoplasm)
   Genes: DNF3 [KLMA_20644] or DRS2 [KLMA_50118] or NEO1 [KLMA_70191] or SPF1 [KLMA_10710] or YPK9 [KLMA_50290]

46. active diffusion: laurate [c]=>[e] (No1)
   2.1786e-06 prot_W0T657 [cytoplasm] + pmet_r_1277 [cytoplasm] → ADP [cytoplasm] + H+ [cytoplasm] + laurate [extracellular] + phosphate [cytoplasm]
   Genes: DNF3 [KLMA_20644]

47. active diffusion: laurate [c]=>[e] (No2)
   2.1786e-06 prot_W0TAW2 [cytoplasm] + pmet_r_1277 [cytoplasm] → ADP [cytoplasm] + H+ [cytoplasm] + laurate [extracellular] + phosphate [cytoplasm]
   Genes: DRS2 [KLMA_50118]

48. active diffusion: laurate [c]=>[e] (No3)
   2.1786e-06 prot_W0TIS0 [cytoplasm] + pmet_r_1277 [cytoplasm] → ADP [cytoplasm] + H+ [cytoplasm] + laurate [extracellular] + phosphate [cytoplasm]
   Genes: NEO1 [KLMA_70191]

49. active diffusion: laurate [c]=>[e] (No4)
   1.1111e-05 prot_W0T427 [cytoplasm] + pmet_r_1277 [cytoplasm] → ADP [cytoplasm] + H+ [cytoplasm] + laurate [extracellular] + phosphate [cytoplasm]
   Genes: SPF1 [KLMA_10710]

50. active diffusion: laurate [c]=>[e] (No5)
   1.1111e-05 prot_W0TFR6 [cytoplasm] + pmet_r_1277 [cytoplasm] → ADP [cytoplasm] + H+ [cytoplasm] + laurate [extracellular] + phosphate [cytoplasm]
   Genes: YPK9 [KLMA_50290]

51. active diffusion: TDP [m]=>[c] (arm)
   ATP + H2O + TDP → pmet_r_1296  (mitochondrion)
   Genes: MDL1 [KLMA_10089] or MDL2 [KLMA_80021] or STE6 [KLMA_30034]

52. active diffusion: TDP [m]=>[c] (No1)
   7.8468e-07 prot_W0T4G1 [cytoplasm] + pmet_r_1296 [mitochondrion] → ADP [mitochondrion] + H+ [mitochondrion] + phosphate [mitochondrion] + TDP [cytoplasm]
   Genes: MDL1 [KLMA_10089]

53. active diffusion: TDP [m]=>[c] (No2)
   7.8468e-07 prot_W0TFD7 [cytoplasm] + pmet_r_1296 [mitochondrion] → ADP [mitochondrion] + H+ [mitochondrion] + phosphate [mitochondrion] + TDP [cytoplasm]
   Genes: MDL2 [KLMA_80021]

54. active diffusion: TDP [m]=>[c] (No3)
   7.8468e-07 prot_W0TB82 [cytoplasm] + pmet_r_1296 [mitochondrion] → ADP [mitochondrion] + H+ [mitochondrion] + phosphate [mitochondrion] + TDP [cytoplasm]
   Genes: STE6 [KLMA_30034]

55. active diffusion: thiamine [c]=>[e] (arm)
   ATP + H2O + thiamine → pmet_r_1297  (cytoplasm)
   Genes: BPT1 [KLMA_10678] or CDR4 [KLMA_10655] or MDL1 [KLMA_10089] or MDL2 [KLMA_80021] or PDR5 [KLMA_40244] or PDR5 [KLMA_40245] or SNQ2 [KLMA_10653] or STE6 [KLMA_30034] or YBT1 [KLMA_80415] or YCF1 [KLMA_40176]

56. active diffusion: thiamine [c]=>[e] (No1)
   7.8468e-07 prot_W0T4J7 [cytoplasm] + pmet_r_1297 [cytoplasm] → ADP [cytoplasm] + H+ [cytoplasm] + phosphate [cytoplasm] + thiamine [extracellular]
   Genes: BPT1 [KLMA_10678]

57. active diffusion: thiamine [c]=>[e] (No2)
   7.8468e-07 prot_W0T3V0 [cytoplasm] + pmet_r_1297 [cytoplasm] → ADP [cytoplasm] + H+ [cytoplasm] + phosphate [cytoplasm] + thiamine [extracellular]
   Genes: CDR4 [KLMA_10655]

58. active diffusion: thiamine [c]=>[e] (No3)
   7.8468e-07 prot_W0T4G1 [cytoplasm] + pmet_r_1297 [cytoplasm] → ADP [cytoplasm] + H+ [cytoplasm] + phosphate [cytoplasm] + thiamine [extracellular]
   Genes: MDL1 [KLMA_10089]

59. active diffusion: thiamine [c]=>[e] (No4)
   7.8468e-07 prot_W0TFD7 [cytoplasm] + pmet_r_1297 [cytoplasm] → ADP [cytoplasm] + H+ [cytoplasm] + phosphate [cytoplasm] + thiamine [extracellular]
   Genes: MDL2 [KLMA_80021]

60. active diffusion: thiamine [c]=>[e] (No5)
   7.8468e-07 prot_W0TB39 [cytoplasm] + pmet_r_1297 [cytoplasm] → ADP [cytoplasm] + H+ [cytoplasm] + phosphate [cytoplasm] + thiamine [extracellular]
   Genes: PDR5 [KLMA_40244]

61. active diffusion: thiamine [c]=>[e] (No6)
   7.8468e-07 prot_W0TDS2 [cytoplasm] + pmet_r_1297 [cytoplasm] → ADP [cytoplasm] + H+ [cytoplasm] + phosphate [cytoplasm] + thiamine [extracellular]
   Genes: PDR5 [KLMA_40245]

62. active diffusion: thiamine [c]=>[e] (No7)
   7.8468e-07 prot_W0T4E3 [cytoplasm] + pmet_r_1297 [cytoplasm] → ADP [cytoplasm] + H+ [cytoplasm] + phosphate [cytoplasm] + thiamine [extracellular]
   Genes: SNQ2 [KLMA_10653]

63. active diffusion: thiamine [c]=>[e] (No8)
   7.8468e-07 prot_W0TB82 [cytoplasm] + pmet_r_1297 [cytoplasm] → ADP [cytoplasm] + H+ [cytoplasm] + phosphate [cytoplasm] + thiamine [extracellular]
   Genes: STE6 [KLMA_30034]

64. active diffusion: thiamine [c]=>[e] (No9)
   7.8468e-07 prot_W0TIS3 [cytoplasm] + pmet_r_1297 [cytoplasm] → ADP [cytoplasm] + H+ [cytoplasm] + phosphate [cytoplasm] + thiamine [extracellular]
   Genes: YBT1 [KLMA_80415]

65. active diffusion: thiamine [c]=>[e] (No10)
   7.8468e-07 prot_W0T9U5 [cytoplasm] + pmet_r_1297 [cytoplasm] → ADP [cytoplasm] + H+ [cytoplasm] + phosphate [cytoplasm] + thiamine [extracellular]
   Genes: YCF1 [KLMA_40176]

66. active diffusion: vitamin D3 [c]=>[e] (arm)
   ATP + H2O + vitamin D3 → pmet_r_1307  (cytoplasm)
   Genes: DNF3 [KLMA_20644] or DRS2 [KLMA_50118] or NEO1 [KLMA_70191] or SPF1 [KLMA_10710] or YPK9 [KLMA_50290]

67. active diffusion: vitamin D3 [c]=>[e] (No1)
   2.1786e-06 prot_W0T657 [cytoplasm] + pmet_r_1307 [cytoplasm] → ADP [cytoplasm] + H+ [cytoplasm] + phosphate [cytoplasm] + vitamin D3 [extracellular]
   Genes: DNF3 [KLMA_20644]

68. active diffusion: vitamin D3 [c]=>[e] (No2)
   2.1786e-06 prot_W0TAW2 [cytoplasm] + pmet_r_1307 [cytoplasm] → ADP [cytoplasm] + H+ [cytoplasm] + phosphate [cytoplasm] + vitamin D3 [extracellular]
   Genes: DRS2 [KLMA_50118]

69. active diffusion: vitamin D3 [c]=>[e] (No3)
   2.1786e-06 prot_W0TIS0 [cytoplasm] + pmet_r_1307 [cytoplasm] → ADP [cytoplasm] + H+ [cytoplasm] + phosphate [cytoplasm] + vitamin D3 [extracellular]
   Genes: NEO1 [KLMA_70191]

70. active diffusion: vitamin D3 [c]=>[e] (No4)
   1.1111e-05 prot_W0T427 [cytoplasm] + pmet_r_1307 [cytoplasm] → ADP [cytoplasm] + H+ [cytoplasm] + phosphate [cytoplasm] + vitamin D3 [extracellular]
   Genes: SPF1 [KLMA_10710]

71. active diffusion: vitamin D3 [c]=>[e] (No5)
   1.1111e-05 prot_W0TFR6 [cytoplasm] + pmet_r_1307 [cytoplasm] → ADP [cytoplasm] + H+ [cytoplasm] + phosphate [cytoplasm] + vitamin D3 [extracellular]
   Genes: YPK9 [KLMA_50290]

72. active diffusion: adenosine [c]=>[e]
   adenosine [cytoplasm] + ATP [cytoplasm] + H2O [cytoplasm] → adenosine [extracellular] + ADP [cytoplasm] + H+ [cytoplasm] + phosphate [cytoplasm]
   Genes: ADP1 [KLMA_20471] or CDR4 [KLMA_10655] or PDR5 [KLMA_40244] or PDR5 [KLMA_40245] or SNQ2 [KLMA_10653]

73. active diffusion: adenosine [e]=>[c]
   adenosine [extracellular] + ATP [cytoplasm] + H2O [cytoplasm] → adenosine [cytoplasm] + ADP [cytoplasm] + H+ [cytoplasm] + phosphate [cytoplasm]
   Genes: CDR4 [KLMA_10655] or PDR5 [KLMA_40244] or PDR5 [KLMA_40245] or SNQ2 [KLMA_10653]

74. active diffusion: D-glucitol [e]=>[c]
   ATP [cytoplasm] + D-glucitol [extracellular] + H2O [cytoplasm] → ADP [cytoplasm] + D-glucitol [cytoplasm] + H+ [cytoplasm] + phosphate [cytoplasm]
   Genes: CDR4 [KLMA_10655] or PDR5 [KLMA_40244] or PDR5 [KLMA_40245] or SNQ2 [KLMA_10653]

75. active diffusion: D-glucitol [c]=>[e] (arm)
   ATP + D-glucitol + H2O → pmet_r_1223  (cytoplasm)
   Genes: COX7 [KLMA_80322] or KLMA_30456 or KLMA_40511 or KLMA_60198 or KLMA_70295 or MDJ2 [KLMA_20626] or PXA1 [KLMA_20193] or SBH1 [KLMA_80337] or SDH4 [KLMA_50550] or SEC61 [KLMA_20424] or SEC66 [KLMA_10811] or SRP102 [KLMA_20093] or SSH1 [KLMA_50087] or TIM17 [KLMA_10353] or TIM18 [KLMA_60294] or TIM21 [KLMA_50195] or TIM22 [KLMA_20731] or TOM20 [KLMA_70202] or YET1 [KLMA_40309] or YET3 [KLMA_40459]

76. active diffusion: D-glucitol [c]=>[e] (No1)
   1.8519e-07 prot_W0THT4 [cytoplasm] + pmet_r_1223 [cytoplasm] → ADP [cytoplasm] + D-glucitol [extracellular] + H+ [cytoplasm] + phosphate [cytoplasm]
   Genes: COX7 [KLMA_80322]

77. active diffusion: D-glucitol [c]=>[e] (No2)
   pmet_r_1223 [cytoplasm] + 1.8519e-07 prot_W0TAB0 [cytoplasm] → ADP [cytoplasm] + D-glucitol [extracellular] + H+ [cytoplasm] + phosphate [cytoplasm]
   Genes: KLMA_30456

78. active diffusion: D-glucitol [c]=>[e] (No3)
   1.8519e-07 prot_W0TAU7 [cytoplasm] + pmet_r_1223 [cytoplasm] → ADP [cytoplasm] + D-glucitol [extracellular] + H+ [cytoplasm] + phosphate [cytoplasm]
   Genes: KLMA_40511

79. active diffusion: D-glucitol [c]=>[e] (No4)
   1.8519e-07 prot_W0THA2 [cytoplasm] + pmet_r_1223 [cytoplasm] → ADP [cytoplasm] + D-glucitol [extracellular] + H+ [cytoplasm] + phosphate [cytoplasm]
   Genes: KLMA_60198

80. active diffusion: D-glucitol [c]=>[e] (No5)
   pmet_r_1223 [cytoplasm] + 1.8519e-07 prot_W0TGE2 [cytoplasm] → ADP [cytoplasm] + D-glucitol [extracellular] + H+ [cytoplasm] + phosphate [cytoplasm]
   Genes: KLMA_70295

81. active diffusion: D-glucitol [c]=>[e] (No6)
   pmet_r_1223 [cytoplasm] + 1.8519e-07 prot_W0TAF5 [cytoplasm] → ADP [cytoplasm] + D-glucitol [extracellular] + H+ [cytoplasm] + phosphate [cytoplasm]
   Genes: MDJ2 [KLMA_20626]

82. active diffusion: D-glucitol [c]=>[e] (No7)
   pmet_r_1223 [cytoplasm] + 1.8519e-07 prot_W0T760 [cytoplasm] → ADP [cytoplasm] + D-glucitol [extracellular] + H+ [cytoplasm] + phosphate [cytoplasm]
   Genes: PXA1 [KLMA_20193]

83. active diffusion: D-glucitol [c]=>[e] (No8)
   pmet_r_1223 [cytoplasm] + 1.8519e-07 prot_W0THU9 [cytoplasm] → ADP [cytoplasm] + D-glucitol [extracellular] + H+ [cytoplasm] + phosphate [cytoplasm]
   Genes: SBH1 [KLMA_80337]

84. active diffusion: D-glucitol [c]=>[e] (No9)
   1.8519e-07 prot_W0TGF8 [cytoplasm] + pmet_r_1223 [cytoplasm] → ADP [cytoplasm] + D-glucitol [extracellular] + H+ [cytoplasm] + phosphate [cytoplasm]
   Genes: SDH4 [KLMA_50550]

85. active diffusion: D-glucitol [c]=>[e] (No10)
   pmet_r_1223 [cytoplasm] + 1.8519e-07 prot_W0T5J3 [cytoplasm] → ADP [cytoplasm] + D-glucitol [extracellular] + H+ [cytoplasm] + phosphate [cytoplasm]
   Genes: SEC61 [KLMA_20424]

86. active diffusion: D-glucitol [c]=>[e] (No11)
   pmet_r_1223 [cytoplasm] + 1.8519e-07 prot_W0T5W0 [cytoplasm] → ADP [cytoplasm] + D-glucitol [extracellular] + H+ [cytoplasm] + phosphate [cytoplasm]
   Genes: SEC66 [KLMA_10811]

87. active diffusion: D-glucitol [c]=>[e] (No12)
   pmet_r_1223 [cytoplasm] + 1.8519e-07 prot_W0T6V7 [cytoplasm] → ADP [cytoplasm] + D-glucitol [extracellular] + H+ [cytoplasm] + phosphate [cytoplasm]
   Genes: SRP102 [KLMA_20093]

88. active diffusion: D-glucitol [c]=>[e] (No13)
   pmet_r_1223 [cytoplasm] + 1.8519e-07 prot_W0TD45 [cytoplasm] → ADP [cytoplasm] + D-glucitol [extracellular] + H+ [cytoplasm] + phosphate [cytoplasm]
   Genes: SSH1 [KLMA_50087]

89. active diffusion: D-glucitol [c]=>[e] (No14)
   pmet_r_1223 [cytoplasm] + 1.8519e-07 prot_W0T3K1 [cytoplasm] → ADP [cytoplasm] + D-glucitol [extracellular] + H+ [cytoplasm] + phosphate [cytoplasm]
   Genes: TIM17 [KLMA_10353]

90. active diffusion: D-glucitol [c]=>[e] (No15)
   pmet_r_1223 [cytoplasm] + 1.8519e-07 prot_W0TDY6 [cytoplasm] → ADP [cytoplasm] + D-glucitol [extracellular] + H+ [cytoplasm] + phosphate [cytoplasm]
   Genes: TIM18 [KLMA_60294]

91. active diffusion: D-glucitol [c]=>[e] (No16)
   pmet_r_1223 [cytoplasm] + 1.8519e-07 prot_W0TFH9 [cytoplasm] → ADP [cytoplasm] + D-glucitol [extracellular] + H+ [cytoplasm] + phosphate [cytoplasm]
   Genes: TIM21 [KLMA_50195]

92. active diffusion: D-glucitol [c]=>[e] (No17)
   pmet_r_1223 [cytoplasm] + 1.8519e-07 prot_W0TAR1 [cytoplasm] → ADP [cytoplasm] + D-glucitol [extracellular] + H+ [cytoplasm] + phosphate [cytoplasm]
   Genes: TIM22 [KLMA_20731]

93. active diffusion: D-glucitol [c]=>[e] (No18)
   pmet_r_1223 [cytoplasm] + 1.8519e-07 prot_W0TFA3 [cytoplasm] → ADP [cytoplasm] + D-glucitol [extracellular] + H+ [cytoplasm] + phosphate [cytoplasm]
   Genes: TOM20 [KLMA_70202]

94. active diffusion: D-glucitol [c]=>[e] (No19)
   pmet_r_1223 [cytoplasm] + 1.8519e-07 prot_W0TBF3 [cytoplasm] → ADP [cytoplasm] + D-glucitol [extracellular] + H+ [cytoplasm] + phosphate [cytoplasm]
   Genes: YET1 [KLMA_40309]

95. active diffusion: D-glucitol [c]=>[e] (No20)
   pmet_r_1223 [cytoplasm] + 1.8519e-07 prot_W0TBT5 [cytoplasm] → ADP [cytoplasm] + D-glucitol [extracellular] + H+ [cytoplasm] + phosphate [cytoplasm]
   Genes: YET3 [KLMA_40459]

96. active diffusion: D-mannitol [e]<=>[c]
   ATP [cytoplasm] + D-mannitol [extracellular] + H2O [cytoplasm] → ADP [cytoplasm] + D-mannitol [cytoplasm] + H+ [cytoplasm] + phosphate [cytoplasm]
   Genes: CDR4 [KLMA_10655] or PDR5 [KLMA_40244] or PDR5 [KLMA_40245] or SNQ2 [KLMA_10653]

97. active diffusion: D-mannitol [c]=>[e] (arm)
   ATP + D-mannitol + H2O → pmet_r_1225  (cytoplasm)
   Genes: COX7 [KLMA_80322] or KLMA_30456 or KLMA_40511 or KLMA_60198 or KLMA_70295 or MDJ2 [KLMA_20626] or PXA1 [KLMA_20193] or SBH1 [KLMA_80337] or SDH4 [KLMA_50550] or SEC61 [KLMA_20424] or SEC66 [KLMA_10811] or SRP102 [KLMA_20093] or SSH1 [KLMA_50087] or TIM17 [KLMA_10353] or TIM18 [KLMA_60294] or TIM21 [KLMA_50195] or TIM22 [KLMA_20731] or TOM20 [KLMA_70202] or YET1 [KLMA_40309] or YET3 [KLMA_40459]

98. active diffusion: D-mannitol [c]=>[e] (No1)
   1.8519e-07 prot_W0THT4 [cytoplasm] + pmet_r_1225 [cytoplasm] → ADP [cytoplasm] + D-mannitol [extracellular] + H+ [cytoplasm] + phosphate [cytoplasm]
   Genes: COX7 [KLMA_80322]

99. active diffusion: D-mannitol [c]=>[e] (No2)
   1.8519e-07 prot_W0TAB0 [cytoplasm] + pmet_r_1225 [cytoplasm] → ADP [cytoplasm] + D-mannitol [extracellular] + H+ [cytoplasm] + phosphate [cytoplasm]
   Genes: KLMA_30456

100. active diffusion: D-mannitol [c]=>[e] (No3)
   1.8519e-07 prot_W0TAU7 [cytoplasm] + pmet_r_1225 [cytoplasm] → ADP [cytoplasm] + D-mannitol [extracellular] + H+ [cytoplasm] + phosphate [cytoplasm]
   Genes: KLMA_40511

101. active diffusion: D-mannitol [c]=>[e] (No4)
   1.8519e-07 prot_W0THA2 [cytoplasm] + pmet_r_1225 [cytoplasm] → ADP [cytoplasm] + D-mannitol [extracellular] + H+ [cytoplasm] + phosphate [cytoplasm]
   Genes: KLMA_60198

102. active diffusion: D-mannitol [c]=>[e] (No5)
   1.8519e-07 prot_W0TGE2 [cytoplasm] + pmet_r_1225 [cytoplasm] → ADP [cytoplasm] + D-mannitol [extracellular] + H+ [cytoplasm] + phosphate [cytoplasm]
   Genes: KLMA_70295

103. active diffusion: D-mannitol [c]=>[e] (No6)
   1.8519e-07 prot_W0TAF5 [cytoplasm] + pmet_r_1225 [cytoplasm] → ADP [cytoplasm] + D-mannitol [extracellular] + H+ [cytoplasm] + phosphate [cytoplasm]
   Genes: MDJ2 [KLMA_20626]

104. active diffusion: D-mannitol [c]=>[e] (No7)
   1.8519e-07 prot_W0T760 [cytoplasm] + pmet_r_1225 [cytoplasm] → ADP [cytoplasm] + D-mannitol [extracellular] + H+ [cytoplasm] + phosphate [cytoplasm]
   Genes: PXA1 [KLMA_20193]

105. active diffusion: D-mannitol [c]=>[e] (No8)
   1.8519e-07 prot_W0THU9 [cytoplasm] + pmet_r_1225 [cytoplasm] → ADP [cytoplasm] + D-mannitol [extracellular] + H+ [cytoplasm] + phosphate [cytoplasm]
   Genes: SBH1 [KLMA_80337]

106. active diffusion: D-mannitol [c]=>[e] (No9)
   1.8519e-07 prot_W0TGF8 [cytoplasm] + pmet_r_1225 [cytoplasm] → ADP [cytoplasm] + D-mannitol [extracellular] + H+ [cytoplasm] + phosphate [cytoplasm]
   Genes: SDH4 [KLMA_50550]

107. active diffusion: D-mannitol [c]=>[e] (No10)
   1.8519e-07 prot_W0T5J3 [cytoplasm] + pmet_r_1225 [cytoplasm] → ADP [cytoplasm] + D-mannitol [extracellular] + H+ [cytoplasm] + phosphate [cytoplasm]
   Genes: SEC61 [KLMA_20424]

108. active diffusion: D-mannitol [c]=>[e] (No11)
   1.8519e-07 prot_W0T5W0 [cytoplasm] + pmet_r_1225 [cytoplasm] → ADP [cytoplasm] + D-mannitol [extracellular] + H+ [cytoplasm] + phosphate [cytoplasm]
   Genes: SEC66 [KLMA_10811]

109. active diffusion: D-mannitol [c]=>[e] (No12)
   1.8519e-07 prot_W0T6V7 [cytoplasm] + pmet_r_1225 [cytoplasm] → ADP [cytoplasm] + D-mannitol [extracellular] + H+ [cytoplasm] + phosphate [cytoplasm]
   Genes: SRP102 [KLMA_20093]

110. active diffusion: D-mannitol [c]=>[e] (No13)
   1.8519e-07 prot_W0TD45 [cytoplasm] + pmet_r_1225 [cytoplasm] → ADP [cytoplasm] + D-mannitol [extracellular] + H+ [cytoplasm] + phosphate [cytoplasm]
   Genes: SSH1 [KLMA_50087]

111. active diffusion: D-mannitol [c]=>[e] (No14)
   1.8519e-07 prot_W0T3K1 [cytoplasm] + pmet_r_1225 [cytoplasm] → ADP [cytoplasm] + D-mannitol [extracellular] + H+ [cytoplasm] + phosphate [cytoplasm]
   Genes: TIM17 [KLMA_10353]

112. active diffusion: D-mannitol [c]=>[e] (No15)
   1.8519e-07 prot_W0TDY6 [cytoplasm] + pmet_r_1225 [cytoplasm] → ADP [cytoplasm] + D-mannitol [extracellular] + H+ [cytoplasm] + phosphate [cytoplasm]
   Genes: TIM18 [KLMA_60294]

113. active diffusion: D-mannitol [c]=>[e] (No16)
   1.8519e-07 prot_W0TFH9 [cytoplasm] + pmet_r_1225 [cytoplasm] → ADP [cytoplasm] + D-mannitol [extracellular] + H+ [cytoplasm] + phosphate [cytoplasm]
   Genes: TIM21 [KLMA_50195]

114. active diffusion: D-mannitol [c]=>[e] (No17)
   1.8519e-07 prot_W0TAR1 [cytoplasm] + pmet_r_1225 [cytoplasm] → ADP [cytoplasm] + D-mannitol [extracellular] + H+ [cytoplasm] + phosphate [cytoplasm]
   Genes: TIM22 [KLMA_20731]

115. active diffusion: D-mannitol [c]=>[e] (No18)
   1.8519e-07 prot_W0TFA3 [cytoplasm] + pmet_r_1225 [cytoplasm] → ADP [cytoplasm] + D-mannitol [extracellular] + H+ [cytoplasm] + phosphate [cytoplasm]
   Genes: TOM20 [KLMA_70202]

116. active diffusion: D-mannitol [c]=>[e] (No19)
   1.8519e-07 prot_W0TBF3 [cytoplasm] + pmet_r_1225 [cytoplasm] → ADP [cytoplasm] + D-mannitol [extracellular] + H+ [cytoplasm] + phosphate [cytoplasm]
   Genes: YET1 [KLMA_40309]

117. active diffusion: D-mannitol [c]=>[e] (No20)
   1.8519e-07 prot_W0TBT5 [cytoplasm] + pmet_r_1225 [cytoplasm] → ADP [cytoplasm] + D-mannitol [extracellular] + H+ [cytoplasm] + phosphate [cytoplasm]
   Genes: YET3 [KLMA_40459]

118. active diffusion: decanoate [c]=>[m]
   ATP [mitochondrion] + decanoate [cytoplasm] + H2O [mitochondrion] → ADP [mitochondrion] + decanoate [mitochondrion] + H+ [mitochondrion] + phosphate [mitochondrion]
   Genes: HRD1 [KLMA_10257] or HRD3 [KLMA_70251] or USA1 [KLMA_40573]

119. active diffusion: decanoate [m]=>[c] (arm)
   ATP + decanoate + H2O → pmet_r_1231  (mitochondrion)
   Genes: COX7 [KLMA_80322] or KLMA_30456 or KLMA_40511 or KLMA_60198 or KLMA_70295 or MDJ2 [KLMA_20626] or SBH1 [KLMA_80337] or SDH4 [KLMA_50550] or SEC61 [KLMA_20424] or SEC66 [KLMA_10811] or SRP102 [KLMA_20093] or SSH1 [KLMA_50087] or TIM17 [KLMA_10353] or TIM18 [KLMA_60294] or TIM21 [KLMA_50195] or TIM22 [KLMA_20731] or TOM20 [KLMA_70202] or YET1 [KLMA_40309] or YET3 [KLMA_40459]

120. active diffusion: decanoate [m]=>[c] (No1)
   1.8519e-07 prot_W0THT4 [cytoplasm] + pmet_r_1231 [mitochondrion] → ADP [mitochondrion] + decanoate [cytoplasm] + H+ [mitochondrion] + phosphate [mitochondrion]
   Genes: COX7 [KLMA_80322]

121. active diffusion: decanoate [c]=>[e] (arm)
   ATP + decanoate + H2O → pmet_r_1227  (cytoplasm)
   Genes: COX7 [KLMA_80322] or KLMA_30456 or KLMA_40511 or KLMA_60198 or KLMA_70295 or MDJ2 [KLMA_20626] or SBH1 [KLMA_80337] or SDH4 [KLMA_50550] or SEC61 [KLMA_20424] or SEC66 [KLMA_10811] or SRP102 [KLMA_20093] or SSH1 [KLMA_50087] or TIM17 [KLMA_10353] or TIM18 [KLMA_60294] or TIM21 [KLMA_50195] or TIM22 [KLMA_20731] or TOM20 [KLMA_70202] or YET1 [KLMA_40309] or YET3 [KLMA_40459]

122. active diffusion: decanoate [c]=>[e] (No1)
   1.8519e-07 prot_W0THT4 [cytoplasm] + pmet_r_1227 [cytoplasm] → ADP [cytoplasm] + decanoate [extracellular] + H+ [cytoplasm] + phosphate [cytoplasm]
   Genes: COX7 [KLMA_80322]

123. active diffusion: decanoate [e]=>[c]
   ATP [cytoplasm] + decanoate [extracellular] + H2O [cytoplasm] → ADP [cytoplasm] + decanoate [cytoplasm] + H+ [cytoplasm] + phosphate [cytoplasm]
   Genes: HRD1 [KLMA_10257] or HRD3 [KLMA_70251] or USA1 [KLMA_40573]

124. active diffusion: decanoate [e]=>[c] (arm)
   ATP + decanoate + H2O → pmet_r_1229  (extracellular)
   Genes: COX7 [KLMA_80322] or KLMA_30456 or KLMA_40511 or KLMA_60198 or KLMA_70295 or MDJ2 [KLMA_20626] or SBH1 [KLMA_80337] or SDH4 [KLMA_50550] or SEC61 [KLMA_20424] or SEC66 [KLMA_10811] or SRP102 [KLMA_20093] or SSH1 [KLMA_50087] or TIM17 [KLMA_10353] or TIM18 [KLMA_60294] or TIM21 [KLMA_50195] or TIM22 [KLMA_20731] or TOM20 [KLMA_70202] or YET1 [KLMA_40309] or YET3 [KLMA_40459]

125. active diffusion: decanoate [e]=>[c] (No1)
   1.8519e-07 prot_W0THT4 [cytoplasm] + pmet_r_1229 [extracellular] → ADP [extracellular] + decanoate [cytoplasm] + H+ [extracellular] + phosphate [extracellular]
   Genes: COX7 [KLMA_80322]

126. active diffusion: decanoate [e]=>[c] (No2)
   1.8519e-07 prot_W0TAB0 [cytoplasm] + pmet_r_1229 [extracellular] → ADP [extracellular] + decanoate [cytoplasm] + H+ [extracellular] + phosphate [extracellular]
   Genes: KLMA_30456

127. active diffusion: decanoate [e]=>[c] (No3)
   1.8519e-07 prot_W0TAU7 [cytoplasm] + pmet_r_1229 [extracellular] → ADP [extracellular] + decanoate [cytoplasm] + H+ [extracellular] + phosphate [extracellular]
   Genes: KLMA_40511

128. active diffusion: decanoate [e]=>[c] (No4)
   1.8519e-07 prot_W0THA2 [cytoplasm] + pmet_r_1229 [extracellular] → ADP [extracellular] + decanoate [cytoplasm] + H+ [extracellular] + phosphate [extracellular]
   Genes: KLMA_60198

129. active diffusion: decanoate [e]=>[c] (No5)
   1.8519e-07 prot_W0TGE2 [cytoplasm] + pmet_r_1229 [extracellular] → ADP [extracellular] + decanoate [cytoplasm] + H+ [extracellular] + phosphate [extracellular]
   Genes: KLMA_70295

130. active diffusion: decanoate [e]=>[c] (No6)
   1.8519e-07 prot_W0TAF5 [cytoplasm] + pmet_r_1229 [extracellular] → ADP [extracellular] + decanoate [cytoplasm] + H+ [extracellular] + phosphate [extracellular]
   Genes: MDJ2 [KLMA_20626]

131. active diffusion: decanoate [e]=>[c] (No7)
   1.8519e-07 prot_W0THU9 [cytoplasm] + pmet_r_1229 [extracellular] → ADP [extracellular] + decanoate [cytoplasm] + H+ [extracellular] + phosphate [extracellular]
   Genes: SBH1 [KLMA_80337]